SRR9206474.asm1 (Gibbons-Lab/2021_microbiome_course_data): Fatty acid activation
Organism: an organism or community that the file does not name
7 reactions and 6 genes.
The model file names no subsystems; reactions are grouped by the subsystem or pathway that their identifiers have in BiGG, VMH, KEGG or MetaCyc, so a group may be only a fragment of its pathway.

- ATP + CoA + Hexadecanoate (n-C16:0) -> AMP + Palmitoyl-CoA (n-C16:0CoA) + Diphosphate in the cytosol. Fatty acid  CoA ligase  hexadecanoate (EC 6.2.1.3), encoded by k141_1864_3 or k141_2098_1 or k141_2188_2 or k141_3097_18 or k141_606_176 or k141_636_202.
- ATP + CoA + Hexadecenoate (n-C16:1) -> AMP + Hexadecenoyl-CoA (n-C16:1CoA) + Diphosphate in the cytosol. Fatty acid  CoA ligase  hexadecenoate, encoded by k141_1864_3 or k141_2098_1 or k141_2188_2 or k141_3097_18 or k141_606_176 or k141_636_202.
- ATP + CoA + Octadecanoate (n-C18:0) -> AMP + Diphosphate + Stearoyl-CoA (n-C18:0CoA) in the cytosol. Fatty acid  CoA ligase  octadecanoate (EC 6.2.1.3), encoded by k141_1864_3 or k141_2098_1 or k141_2188_2 or k141_3097_18 or k141_606_176 or k141_636_202.
- ATP + CoA + Octadecenoate (n-C18:1) -> AMP + Octadecenoyl-CoA (n-C18:1CoA) + Diphosphate in the cytosol. Fatty acid  CoA ligase  octadecenoate, encoded by k141_1864_3 or k141_2098_1 or k141_2188_2 or k141_3097_18 or k141_606_176 or k141_636_202.
- ATP + CoA + Vaccenic acid -> AMP + Diphosphate + Vaccenyl coenzyme A in the cytosol. Fatty-acid--CoA ligase, encoded by k141_1864_3 or k141_3097_18 or k141_606_176.
- ATP + CoA + Linoleic acid (all cis C18:2) n-6 -> AMP + Linoleic coenzyme A + Diphosphate in the cytosol. Linoleic acid:CoA ligase (AMP-forming) (EC 6.2.1.3), encoded by k141_1864_3 or k141_2098_1 or k141_2188_2 or k141_3097_18 or k141_606_176 or k141_636_202.
- ATP + CoA + Octanoate (n-C8:0) -> AMP + Octanoyl-CoA (n-C8:0CoA) + Diphosphate in the cytosol. Fatty-acid--CoA ligase (octanoate) (EC 6.2.1.3), encoded by k141_1864_3 or k141_2098_1 or k141_2188_2 or k141_3097_18 or k141_606_176 or k141_636_202.